AGORA2 Escherichia coli O55 H7 str USDA 5905: Vitamin B6 metabolism
Organism: Escherichia coli O55 H7 str USDA 5905
14 reactions and 13 genes.

1. Erythrose 4-phosphate dehydrogenase (E4PD), EC 1.2.1.72
   D-Erythrose 4-phosphate + Water + Nicotinamide adenine dinucleotide <-> 4-Phospho-D-erythronate + 2 proton + Nicotinamide adenine dinucleotide - reduced  (cytosol)
   Genes: 926030.3.4436.peg
   MetaNetX MNXR1822

2. Erythronate 4-phosphate (4per) dehydrogenase (PERD), EC 1.1.1.290
   4-Phospho-D-erythronate + Nicotinamide adenine dinucleotide <-> proton + Nicotinamide adenine dinucleotide - reduced + 2-Oxo-3-hydroxy-4-phosphobutanoate  (cytosol)
   Genes: 926030.3.630_3.peg
   MetaNetX MNXR4160

3. O-Phospho-4-hydroxy-L-threonine:2-oxoglutarate aminotransferase (OHPBAT), EC 2.6.1.52
   L-glutamate + 2-Oxo-3-hydroxy-4-phosphobutanoate <-> 2-Oxoglutarate + O-Phospho-4-hydroxy-L-threonine  (cytosol)
   Genes: 926030.3.3786.peg
   MetaNetX MNXR32039

4. 4-Hydroxy-L-threonine synthase (4HTHRS), EC 4.2.3.1
   Water + O-Phospho-4-hydroxy-L-threonine -> 4-Hydroxy-L-threonine + hydrogenphosphate  (cytosol)
   Genes: L241_RS00780
   MetaNetX MNXR239

5. NAD-dependent threonine 4-phosphate dehydrogenase (PHTHRDH), EC 1.1.1.262
   Nicotinamide adenine dinucleotide + O-Phospho-4-hydroxy-L-threonine <-> 2-Amino-3-oxo-4-phosphonooxybutyrate + proton + Nicotinamide adenine dinucleotide - reduced  (cytosol)
   Genes: 926030.3.53_6.peg
   MetaNetX MNXR85368

6. 4-hydroxythreonine-4-phosphate dehydrogenase (AMOPBHL), EC 1.1.1.262
   2-Amino-3-oxo-4-phosphonooxybutyrate + proton -> 3-Amino-2-oxopropyl phosphate + Carbon dioxide  (cytosol)
   MetaNetX MNXR85587

7. pyridoxine 5-phosphate synthase (PDX5PSYN), EC 2.6.99.2
   3-Amino-2-oxopropyl phosphate + 1-deoxy-D-xylulose 5-phosphate -> 2 Water + proton + Pyridoxine 5-phosphate + hydrogenphosphate  (cytosol)
   Genes: 926030.3.870.peg
   MetaNetX MNXR8716

8. Pyridoxine 5-Phosphate Oxidase (PDX5PO), EC 1.4.3.5
   O2 + Pyridoxine 5-phosphate -> Hydrogen peroxide + Pyridoxal 5-phosphate  (cytosol)
   Genes: 926030.3.4666.peg
   MetaNetX MNXR4138

9. Pyridoxal 5-Phosphate Phosphatase (PYDXPP), EC 3.1.3.74
   Water + Pyridoxal 5-phosphate -> hydrogenphosphate + Pyridoxal  (cytosol)
   Genes: 926030.3.3584_16.peg
   Rhea 20536; KEGG R00173; MetaNetX MNXR103368

10. Pyridoxal Kinase (PYDXK), EC 2.7.1.35
   ATP + Pyridoxal -> ADP + proton + Pyridoxal 5-phosphate  (cytosol)
   Genes: 926030.3.4664_11.peg or 926030.3.722_11.peg
   Rhea 10227; KEGG R00174; MetaNetX MNXR103361

11. pyridoxine 5-phosphate oxidase (anaerboic (PDX5PO2), EC 1.4.3.5
   Nicotinamide adenine dinucleotide + Pyridoxine 5-phosphate -> proton + Nicotinamide adenine dinucleotide - reduced + Pyridoxal 5-phosphate  (cytosol)

12. Pyridoxamine Kinase (PYDAMK), EC 2.7.1.35
   ATP + Pyridoxamine -> ADP + proton + Pyridoxamine 5-phosphate  (cytosol)
   Genes: L241_RS11870 or L241_RS20970
   Rhea 25107; KEGG R02493; MetaNetX MNXR103357

13. Pyridoxamine 5-Phosphate Oxidase (PYAM5POr), EC 1.4.3.5
   Water + O2 + Pyridoxamine 5-phosphate -> Hydrogen peroxide + Ammonium + Pyridoxal 5-phosphate  (cytosol)
   Genes: L241_RS20980
   MetaNetX MNXR84084

14. Pyridoxine Kinase (PYDXNK), EC 2.7.1.35
   ATP + Pyridoxine -> ADP + proton + Pyridoxine 5-phosphate  (cytosol)
   Genes: L241_RS11870 or L241_RS20970
   Rhea 25111; KEGG R01909; MetaNetX MNXR103362

Genes: L241_RS00780, 926030.3.4436.peg, 926030.3.3786.peg, 926030.3.4666.peg, 926030.3.870.peg, 926030.3.630_3.peg, 926030.3.53_6.peg, L241_RS20980, L241_RS11870, L241_RS20970, 926030.3.4664_11.peg, 926030.3.722_11.peg, 926030.3.3584_16.peg